One subsystem of SRR9206014.asm1 (Gibbons-Lab/2021_microbiome_course_data), a genome-scale metabolic model of an organism or community that the file does not name: 28 reactions and 33 genes.
The model file names no subsystems; reactions are grouped by the subsystem or pathway that their identifiers have in BiGG, VMH, KEGG or MetaCyc, so a group may be only a fragment of its pathway.

reaction | equation | compartment | EC | gene rule | PMID
Adenylosuccinate synthase | L-Aspartate + GTP + IMP → N6-(1,2-Dicarboxyethyl)-AMP + GDP + 2 H+ + Phosphate | cytosol | 6.3.4.4 | k141_47_74 | -
Adenylsuccinate lyase | N6-(1,2-Dicarboxyethyl)-AMP ⇌ AMP + Fumarate | cytosol | 4.3.2.2 | k141_29_48 | -
Adenylosuccinate lyase | (S)-2-[5-Amino-1-(5-phospho-D-ribosyl)imidazole-4-carboxamido]succinate ⇌ 5-Amino-1-(5-Phospho-D-ribosyl)imidazole-4-carboxamide + Fumarate | cytosol | 4.3.2.2 | k141_29_48 | -
Phosphoribosylaminoimidazolecarboxamide formyltransferase | 10-Formyltetrahydrofolate + 5-Amino-1-(5-Phospho-D-ribosyl)imidazole-4-carboxamide ⇌ 5-Formamido-1-(5-phospho-D-ribosyl)imidazole-4-carboxamide + 5,6,7,8-Tetrahydrofolate | cytosol | 2.1.2.3 | k141_14_11 or k141_42_63 | -
IMP cyclohydrolase | H2O + IMP ⇌ 5-Formamido-1-(5-phospho-D-ribosyl)imidazole-4-carboxamide | cytosol | 2.1.2.3, 3.5.4.10 | k141_14_11 or k141_42_63 | -
Phosphoribosylglycinamide formyltransferase | 10-Formyltetrahydrofolate + N1-(5-Phospho-D-ribosyl)glycinamide ⇌ N2-Formyl-N1-(5-phospho-D-ribosyl)glycinamide + H+ + 5,6,7,8-Tetrahydrofolate | cytosol | 2.1.2.2 | k141_39_14 or k141_42_491 or k141_4_8 | -
Phosphoribosylformylglycinamidine synthase | ATP + N2-Formyl-N1-(5-phospho-D-ribosyl)glycinamide + L-Glutamine + H2O → ADP + 2-(Formamido)-N1-(5-phospho-D-ribosyl)acetamidine + L-Glutamate + 2 H+ + Phosphate | cytosol | 6.3.5.3 | k141_48_257 | -
Phosphoribosylaminoimidazole synthase | ATP + 2-(Formamido)-N1-(5-phospho-D-ribosyl)acetamidine → ADP + 5-amino-1-(5-phospho-D-ribosyl)imidazole + H+ + Phosphate | cytosol | 6.3.3.1 | k141_4_8 | -
Phosphoribosylaminoimidazole carboxylase | 5-amino-1-(5-phospho-D-ribosyl)imidazole + ATP + Bicarbonate → 5-phosphoribosyl-5-carboxyaminoimidazole + ADP + H+ + Phosphate | cytosol | 6.3.4.18 | k141_42_491 or k141_53_30 | -
Phosphoribosylaminoimidazole carboxylase (mutase rxn) | 5-amino-1-(5-phospho-D-ribosyl)imidazole-4-carboxylate ⇌ 5-phosphoribosyl-5-carboxyaminoimidazole | cytosol | 5.4.99.18 | k141_53_30 | -
Fumarate dependent DHORD | (S)-Dihydroorotate + Fumarate → Orotate + Succinate | cytosol | 1.3.98.1 | k141_12_93 or k141_42_271 or k141_42_499 or k141_52_100 | -
Orotate phosphoribosyltransferase | Orotidine 5'-phosphate + Diphosphate ⇌ Orotate + 5-Phospho-alpha-D-ribose 1-diphosphate | cytosol | 2.4.2.10 | k141_23_169 | -
Glutamine phosphoribosyldiphosphate amidotransferase | L-Glutamine + H2O + 5-Phospho-alpha-D-ribose 1-diphosphate → L-Glutamate + Diphosphate + 5-Phospho-beta-D-ribosylamine | cytosol | 2.4.2.14 | k141_42_94 or k141_52_116 | -
Phosphoribosylglycinamide synthase | ATP + Glycine + 5-Phospho-beta-D-ribosylamine ⇌ ADP + N1-(5-Phospho-D-ribosyl)glycinamide + H+ + Phosphate | cytosol | 6.3.4.13 | k141_4_8 | -
GAR transformylase-T | ATP + Formate + N1-(5-Phospho-D-ribosyl)glycinamide → ADP + N2-Formyl-N1-(5-phospho-D-ribosyl)glycinamide + H+ + Phosphate | cytosol | 2.1.2.- | k141_39_14 or k141_42_491 | -
Aspartate carbamoyltransferase | L-Aspartate + Carbamoyl phosphate → N-Carbamoyl-L-aspartate + H+ + Phosphate | cytosol | 2.1.3.2 | k141_42_454 or k141_42_96 or (k141_42_454 and k141_42_455) or (k141_42_454 and k141_48_69) | -
Dihydroorotase | (S)-Dihydroorotate + H2O ⇌ N-Carbamoyl-L-aspartate + H+ | cytosol | 3.5.2.3 | k141_12_1 or k141_42_96 or k141_48_69 | -
CTP synthase (glutamine) | ATP + L-Glutamine + H2O + UTP → ADP + CTP + L-Glutamate + 2 H+ + Phosphate | cytosol | 6.3.4.2 | k141_42_129 | -
Dihydoorotic acid dehydrogenase (quinone8) | (S)-Dihydroorotate + Ubiquinone-8 → Orotate + Ubiquinol-8 | cytosol | - | k141_42_499 or (k141_42_271 and k141_42_272) or (k141_42_272 and k141_52_100) | -
Dihydroorotic acid (menaquinone-8) | (S)-Dihydroorotate + Menaquinone 8 → Menaquinol 8 + Orotate | cytosol | - | k141_42_499 or (k141_42_271 and k141_42_272) or (k141_42_272 and k141_52_100) | -
Dihydoorotic acid dehydrogenase  irreversible | (S)-Dihydroorotate + O2 → Hydrogen peroxide + Orotate | cytosol | 1.3.99.11 | k141_52_100 or (k141_42_271 and k141_42_272) | -
IMP dehydrogenase | H2O + IMP + NAD+ → H+ + NADH + Xanthosine 5'-phosphate | cytosol | 1.1.1.205 | k141_26_273 or k141_29_102 | -
GMP synthase | ATP + Ammonium + Xanthosine 5'-phosphate → AMP + GMP + 2 H+ + Diphosphate | cytosol | 6.3.5.2 | k141_12_148 or k141_36_135 | -
Guanylate kinase  GMPdATP | DATP + GMP ⇌ DADP + GDP | cytosol | 2.7.4.8 | k141_26_104 | -
GMP synthase | ATP + L-Glutamine + H2O + Xanthosine 5'-phosphate → AMP + L-Glutamate + GMP + 2 H+ + Diphosphate | cytosol | 6.3.5.2 | k141_12_148 or k141_36_135 | -
Orotidine-5'-phosphate decarboxylase | H+ + Orotidine 5'-phosphate → CO2 + UMP | cytosol | 4.1.1.23 | k141_28_32 | -
Phosphoribosylaminoimidazolesuccinocarboxamide synthase | 5-amino-1-(5-phospho-D-ribosyl)imidazole-4-carboxylate + L-Aspartate + ATP → (S)-2-[5-Amino-1-(5-phospho-D-ribosyl)imidazole-4-carboxamido]succinate + ADP + H+ + Phosphate | cytosol | 6.3.2.6 | k141_28_24 | -
YUMP synthetase | Alpha-D-Ribose 5-phosphate + Uracil ⇌ H2O + Pseudouridine 5 phosphate | cytosol | - | k141_50_104 or (k141_23_190 and k141_29_47) | -

Subsystem: Purine and Pyrimidine Biosynthesis